155322.0 (lanl/friendlyNets): Terpenoid backbone biosynthesis
Organism: Bacillus toyonensis
12 reactions and 10 genes.
The model file names no subsystems; reactions are grouped by the subsystem or pathway that their identifiers have in BiGG, VMH, KEGG or MetaCyc, so a group may be only a fragment of its pathway.

- 2-C-methyl-D-erythritol4-phosphate + NADP <=> 1-deoxy-D-xylulose5-phosphate + NADPH + H+ in the cytosol. 1-Deoxy-D-xylulose-5-phosphate isomeroreductase (EC 1.1.1.267), encoded by QHA18484.1 or QHA18933.1.
- CTP + 2-C-methyl-D-erythritol4-phosphate => PPi + 4--cytidine5-diphospho-2-C-methyl-D-erythritol in the cytosol. CTP: 2-C-Methyl-D-erythritol 4-phosphate cytidylyltransferase (EC 2.7.7.60), encoded by QHA15606.1.
- 4--cytidine5-diphospho-2-C-methyl-D-erythritol + ATP => ADP + H+ + 2-phospho-4--cytidine5-diphospho-2-C-methyl-D-erythritol in the cytosol. ATP:4-(Cytidine 5'-diphospho)-2-C-methyl-D-erythritol 2-phosphotransferase (EC 2.7.1.148), encoded by QHA15566.1.
- 2-phospho-4--cytidine5-diphospho-2-C-methyl-D-erythritol <=> 2-C-methyl-D-erythritol2-4-cyclodiphosphate + CMP in the cytosol. 2-Phospho-4-(cytidine 5'-diphospho)-2-C-methyl-D-erythritol CMP-lyase (cyclizing) (EC 4.6.1.12), encoded by QHA15607.1.
- 2 H+ + 2-C-methyl-D-erythritol2-4-cyclodiphosphate + 2 Reducedferredoxin => H2O + 1-Hydroxy-2-methyl-2-butenyl 4-diphosphate + 2 Oxidizedferredoxin in the cytosol. (E)-4-hydroxy-3-methylbut-2-en-1-yl-diphosphate:oxidized ferredoxinoxidoreductase (hydrating) (EC 1.17.7.1), no gene assigned.
- 1-Hydroxy-2-methyl-2-butenyl 4-diphosphate + NADH + H+ => H2O + NAD + DMAPP in the cytosol. 1-hydroxy-2-methyl-2-(E)-butenyl 4-diphosphate reductase (dmpp) (EC 1.17.1.2), encoded by QHA19442.1.
- Isopentenyldiphosphate <=> DMAPP in the cytosol. Isopentenyl-diphosphate delta3-delta2-isomerase (EC 5.3.3.2), encoded by QHA16867.1.
- Isopentenyldiphosphate + DMAPP => PPi + H+ + Geranyldiphosphate in the cytosol. Dimethylallyl-diphosphate:isopentenyl-diphosphate (EC 2.5.1.1), no gene assigned.
- Geranyldiphosphate + Isopentenyldiphosphate => PPi + H+ + Farnesyldiphosphate in the cytosol. Geranyl-diphosphate:isopentenyl-diphosphate geranyltrans-transferase (EC 2.5.1.10), encoded by QHA19287.1.
- 4 Isopentenyldiphosphate + Farnesyldiphosphate => 4 PPi + 4 H+ + all-trans-Heptaprenyl diphosphate in the cytosol. (2E,6E)-farnesyl-diphosphate:isopentenyl-diphosphate farnesyltranstransferase (adding 4 isopentenyl units) (EC 2.5.1.30), encoded by QHA16880.1 or QHA16882.1.
- NADPH + H+ + 1-Hydroxy-2-methyl-2-butenyl 4-diphosphate => H2O + NADP + Isopentenyldiphosphate in the cytosol. isopentenyl-diphosphate:NAD(P)+ oxidoreductase (EC 1.17.1.2), encoded by QHA19442.1.
- 7 Isopentenyldiphosphate + trans,trans,cis-Geranylgeranyl diphosphate => 7 PPi + 7 H+ + Bactoprenyl diphosphate in the cytosol. (2E,6E)-farnesyl-diphosphate:isopentenyl-diphosphate cistransferase (adding 8 isopentenyl units) (EC 2.5.1.31), no gene assigned.